Cyanoamino acid metabolism - Enterobacter sp. R4-368
KEGG pathway enr00460
Organism: Enterobacter sp. R4-368 (Prokaryotes > Bacteria > Enterobacteria > Enterobacter)
Genes are placed on KEGG's reference pathway by orthology. The organism may not use every step.
Class: Metabolism > Metabolism of other amino acids

Reactions
L-Aspartate => L-Asparagine. ATP + L-Aspartate + Ammonia <=> AMP + Diphosphate + L-Asparagine (R00483, EC 6.3.1.1). Catalysed by aspartate--ammonia ligase: H650_15205.
L-Asparagine => L-Aspartate. L-Asparagine + H2O <=> L-Aspartate + Ammonia (R00485, EC 3.5.1.1). Catalysed by L-asparaginase: ansA (H650_04485); L-asparaginase / beta-aspartyl-peptidase: H650_22905.
3-Cyano-L-alanine => gamma-Glutamyl-beta-cyanoalanine. 3-Cyano-L-alanine + L-Glutamate <=> gamma-Glutamyl-beta-cyanoalanine + H2O (R03970, EC 2.3.2.2). Catalysed by gamma-glutamyltranspeptidase / glutathione hydrolase: ggt (H650_13575), H650_20120.
3-Aminopropiononitrile => gamma-Glutamyl-beta-aminopropiononitrile. 3-Aminopropiononitrile + L-Glutamate <=> gamma-Glutamyl-beta-aminopropiononitrile + H2O (R03971, EC 2.3.2.2). Catalysed by gamma-glutamyltranspeptidase / glutathione hydrolase: ggt, H650_20120.
Dhurrin => (S)-4-Hydroxymandelonitrile. Dhurrin + H2O <=> (S)-4-Hydroxymandelonitrile + beta-D-Glucose (R10035, EC 3.2.1.21). Catalysed by beta-glucosidase: H650_06425.
Glycine <=> L-Serine. 5,10-Methylenetetrahydrofolate + Glycine + H2O <=> Tetrahydrofolate + L-Serine (R00945, EC 2.1.2.1). Catalysed by glycine hydroxymethyltransferase: H650_08525.
Prunasin => Mandelonitrile. Prunasin + H2O <=> Mandelonitrile + D-Glucose (R02558, EC 3.2.1.21). Catalysed by beta-glucosidase: H650_06425.
Amygdalin => Prunasin. Prunasin + D-Glucose <=> Amygdalin + H2O (R02985, EC 3.2.1.21). Catalysed by beta-glucosidase: H650_06425.
Lotaustralin => (2R)-2-Hydroxy-2-methylbutanenitrile. Lotaustralin + H2O <=> (2R)-2-Hydroxy-2-methylbutanenitrile + beta-D-Glucose (R10039, EC 3.2.1.21). Catalysed by beta-glucosidase: H650_06425.
Linamarin => Acetone cyanohydrin. Linamarin + H2O <=> Acetone cyanohydrin + beta-D-Glucose (R10040, EC 3.2.1.21). Catalysed by beta-glucosidase: H650_06425.
